A KEGG organism pathway
Organism: Aerococcus sanguinicola (Prokaryotes > Bacteria > Bacilli > Aerococcus) (part 5 of 5)
The steps and any description are KEGG's general ones. This genome's genes are matched to them by orthology.

[Further reactions]
- D-Tagatose 6-phosphate <=> D-Tagatose 1,6-bisphosphate. D-Tagatose 6-phosphate + ATP <=> D-Tagatose 1,6-bisphosphate + ADP (R03236, EC 2.7.1.11). Catalysed by 6-phosphofructokinase 1: AWM72_01230.
- D-Tagatose 6-phosphate <=> D-Tagatose 1,6-bisphosphate. CTP + D-Tagatose 6-phosphate <=> CDP + D-Tagatose 1,6-bisphosphate (R03237, EC 2.7.1.11). Catalysed by 6-phosphofructokinase 1: AWM72_01230.
- D-Tagatose 6-phosphate <=> D-Tagatose 1,6-bisphosphate. UTP + D-Tagatose 6-phosphate <=> UDP + D-Tagatose 1,6-bisphosphate (R03238, EC 2.7.1.11). Catalysed by 6-phosphofructokinase 1: AWM72_01230.
- D-Tagatose 6-phosphate <=> D-Tagatose 1,6-bisphosphate. ITP + D-Tagatose 6-phosphate <=> IDP + D-Tagatose 1,6-bisphosphate (R03239, EC 2.7.1.11). Catalysed by 6-phosphofructokinase 1: AWM72_01230.
- myo-Inositol 4-phosphate <=> myo-Inositol. myo-Inositol 4-phosphate + H2O <=> myo-Inositol + Orthophosphate (R01186, EC 3.1.3.25). Catalysed by myo-inositol-1(or 4)-monophosphatase: AWM72_02095.
- Glycerone <=> Glycerone phosphate. Phosphoenolpyruvate + Glycerone <=> Pyruvate + Glycerone phosphate (R01012, EC 2.7.1.121). Catalysed by phosphoenolpyruvate---glycerone phosphotransferase subunit DhaK: AWM72_01665; phosphoenolpyruvate---glycerone phosphotransferase subunit DhaL: AWM72_01660; phosphoenolpyruvate---glycerone phosphotransferase subunit DhaM: AWM72_01655.
- Glycerone <=> Glycerol. Glycerol + NAD+ <=> Glycerone + NADH + H+ (R01034, EC 1.1.1.6). Catalysed by glycerol dehydrogenase: AWM72_00185.
- 4-Aminobutyraldehyde <=> 4-Aminobutanoate. 4-Aminobutyraldehyde + NADP+ + H2O <=> 4-Aminobutanoate + NADPH + H+ (R01986, EC 1.2.1.3). Catalysed by aldehyde dehydrogenase (NAD+): AWM72_02690, AWM72_05480, AWM72_05845.
- 4-Aminobutyraldehyde <=> 4-Aminobutanoate. 4-Aminobutyraldehyde + NAD+ + H2O <=> 4-Aminobutanoate + NADH + H+ (R02549, EC 1.2.1.3). Catalysed by aldehyde dehydrogenase (NAD+): AWM72_02690, AWM72_05480, AWM72_05845.
- 3,4-Dihydroxymandelaldehyde <=> 3,4-Dihydroxyphenylethyleneglycol. 3,4-Dihydroxyphenylethyleneglycol + NAD+ <=> 3,4-Dihydroxymandelaldehyde + NADH + H+ (R04880, EC 1.1.1.1). Catalysed by S-(hydroxymethyl)glutathione dehydrogenase / alcohol dehydrogenase: AWM72_03030; alcohol dehydrogenase, propanol-preferring: adhP.
- Creatinine <=> N-Methylhydantoin. Creatinine + H2O <=> N-Methylhydantoin + Ammonia (R02922, EC 3.5.4.21). Catalysed by cytosine/creatinine deaminase: AWM72_06410.
- 3'-Phosphoadenylyl sulfate <=> Adenylyl sulfate. 3'-Phosphoadenylyl sulfate + H2O <=> Adenylyl sulfate + Orthophosphate (R00508, EC 3.1.3.7). Catalysed by bifunctional oligoribonuclease and PAP phosphatase NrnA: AWM72_07460.
- Raffinose <=> Melibiose. Raffinose + H2O <=> Melibiose + D-Fructose (R02410, EC 3.2.1.26). Catalysed by beta-fructofuranosidase: AWM72_03610.
- Stachyose <=> D-Gal alpha 1->6D-Gal alpha 1->6D-Glucose. Stachyose + H2O <=> D-Gal alpha 1->6D-Gal alpha 1->6D-Glucose + D-Fructose (R03635, EC 3.2.1.26). Catalysed by beta-fructofuranosidase: AWM72_03610.
- sn-Glycerol 3-phosphate <=> Glycerone phosphate. sn-Glycerol 3-phosphate + NAD+ <=> Glycerone phosphate + NADH + H+ (R00842, EC 1.1.1.94). Catalysed by glycerol-3-phosphate dehydrogenase (NAD(P)+): AWM72_05760.
- sn-Glycerol 3-phosphate <=> Glycerone phosphate. sn-Glycerol 3-phosphate + NADP+ <=> Glycerone phosphate + NADPH + H+ (R00844, EC 1.1.1.94). Catalysed by glycerol-3-phosphate dehydrogenase (NAD(P)+): AWM72_05760.
- sn-Glycerol 3-phosphate <=> Glycerone phosphate. sn-Glycerol 3-phosphate + Oxygen <=> Glycerone phosphate + Hydrogen peroxide (R00846, EC 1.1.3.21). Catalysed by alpha-glycerophosphate oxidase: AWM72_01705.
- sn-Glycerol 3-phosphate <=> Glycerol. ATP + Glycerol <=> ADP + sn-Glycerol 3-phosphate (R00847, EC 2.7.1.30). Catalysed by glycerol kinase: glpK (AWM72_01710).
- sn-Glycerol 3-phosphate <=> 1-Acyl-sn-glycerol 3-phosphate. Acyl phosphate + sn-Glycerol 3-phosphate <=> 1-Acyl-sn-glycerol 3-phosphate + Orthophosphate (R12241, EC 2.3.1.275). Catalysed by acyl phosphate:glycerol-3-phosphate acyltransferase: AWM72_08500.
- 1,2-Diacyl-sn-glycerol <=> Phosphatidate. ATP + 1,2-Diacyl-sn-glycerol <=> ADP + Phosphatidate (R02240, EC 2.7.1.107). Catalysed by diacylglycerol kinase (ATP): AWM72_07800.
- 1,2-Diacyl-sn-glycerol <=> 1,2-Diacyl-3-alpha-D-glucosyl-sn-glycerol. UDP-glucose + 1,2-Diacyl-sn-glycerol <=> UDP + 1,2-Diacyl-3-alpha-D-glucosyl-sn-glycerol (R10850, EC 2.4.1.337). Catalysed by 1,2-diacylglycerol 3-alpha-glucosyltransferase: AWM72_03795.
- N-Acetyl-D-glucosamine 6-phosphate <=> D-Glucosamine 6-phosphate. N-Acetyl-D-glucosamine 6-phosphate + H2O <=> D-Glucosamine 6-phosphate + Acetate (R02059, EC 3.5.1.25). Catalysed by N-acetylglucosamine-6-phosphate deacetylase: AWM72_07400.
- CDP-diacylglycerol <=> Phosphatidylglycerophosphate. CDP-diacylglycerol + sn-Glycerol 3-phosphate <=> CMP + Phosphatidylglycerophosphate (R01801, EC 2.7.8.5). Catalysed by CDP-diacylglycerol---glycerol-3-phosphate 3-phosphatidyltransferase: AWM72_01315.
- Cardiolipin <=> Phosphatidylglycerol. 2 Phosphatidylglycerol <=> Cardiolipin + Glycerol (R07390, EC 2.7.8.-). Catalysed by cardiolipin synthase A/B: AWM72_01875.
- D-Glucose 6-phosphate <=> D-Glucose. ATP + D-Glucose <=> ADP + D-Glucose 6-phosphate (R00299, EC 2.7.1.2). Catalysed by glucokinase: AWM72_07505.
- D-Glucose 6-phosphate <=> D-Fructose 6-phosphate (R00771, EC 5.3.1.9). Catalysed by glucose-6-phosphate isomerase: pgi.
- Lactosylceramide <=> Lactosylceramide sulfate. Lactosylceramide sulfate + H2O <=> Lactosylceramide + Sulfate (R12961, EC 3.1.6.8). Catalysed by arylsulfatase A: AWM72_02995.
- Glutathione disulfide <=> Glutathione. 2 Glutathione + NADP+ <=> Glutathione disulfide + NADPH + H+ (R00115, EC 1.8.1.7). Catalysed by glutathione reductase (NADPH): AWM72_05175.
- Glutathione disulfide <=> Glutathione. Hydrogen peroxide + 2 Glutathione <=> Glutathione disulfide + 2 H2O (R00274, EC 1.11.1.9). Catalysed by glutathione peroxidase: AWM72_06210.
- 4-Hydroxy-2-oxoglutarate <=> Glyoxylate. 4-Hydroxy-2-oxoglutarate <=> Pyruvate + Glyoxylate (R00470, EC 4.1.3.42). Catalysed by 2-dehydro-3-deoxyphosphogluconate aldolase / (4S)-4-hydroxy-2-oxoglutarate aldolase: AWM72_02220.
- L-Asparagine <=> L-Aspartate. L-Asparagine + H2O <=> L-Aspartate + Ammonia (R00485, EC 3.5.1.1). Catalysed by L-asparaginase: AWM72_01565.
- L-Asparagine <=> L-Aspartate. ATP + L-Aspartate + L-Glutamine + H2O <=> AMP + Diphosphate + L-Asparagine + L-Glutamate (R00578, EC 6.3.5.4). Catalysed by asparagine synthase (glutamine-hydrolysing): AWM72_02750.
- ITP <=> IMP. ITP + H2O <=> IMP + Diphosphate (R00720, EC 3.6.1.66). Catalysed by XTP/dITP diphosphohydrolase: AWM72_07770.
- Ethanol <=> Acetaldehyde. Ethanol + NAD+ <=> Acetaldehyde + NADH + H+ (R00754, EC 1.1.1.1). Catalysed by S-(hydroxymethyl)glutathione dehydrogenase / alcohol dehydrogenase: AWM72_03030; alcohol dehydrogenase, propanol-preferring: adhP.
- D-Ribose <=> D-Ribose 5-phosphate. ATP + D-Ribose <=> ADP + D-Ribose 5-phosphate (R01051, EC 2.7.1.15). Catalysed by ribokinase: AWM72_05655.
- ADP-ribose <=> D-Ribose 5-phosphate. ADP-ribose + H2O <=> AMP + D-Ribose 5-phosphate (R01054, EC 3.6.1.13, 3.6.1.-). Catalysed by ADP-ribose diphosphatase: AWM72_01375.
- O-Acetyl-L-homoserine <=> L-Homocysteine. O-Acetyl-L-homoserine + Hydrogen sulfide <=> L-Homocysteine + Acetate (R01287, EC 2.5.1.49). Catalysed by O-acetylhomoserine (thiol)-lyase: AWM72_05165.
- 5-Methylcytosine <=> Thymine. 5-Methylcytosine + H2O <=> Thymine + Ammonia (R01411, EC 3.5.4.1). Catalysed by cytosine/creatinine deaminase: AWM72_06410.
- Deoxycytidine <=> dCMP. dCMP + H2O <=> Deoxycytidine + Orthophosphate (R01664, EC 3.1.3.5). Catalysed by 2',3'-cyclic-nucleotide 2'-phosphodiesterase / 3'-nucleotidase / 5'-nucleotidase: AWM72_03730.
- Pyridoxal <=> Pyridoxamine. Pyridoxamine + H2O + Oxygen <=> Pyridoxal + Ammonia + Hydrogen peroxide (R01710, EC 1.4.3.5). Catalysed by pyridoxamine 5'-phosphate oxidase: AWM72_06230.
- Pyridoxal <=> Pyridoxine. Pyridoxine + Oxygen <=> Pyridoxal + Hydrogen peroxide (R01711, EC 1.4.3.5). Catalysed by pyridoxamine 5'-phosphate oxidase: AWM72_06230.
- (R)-S-Lactoylglutathione <=> (R)-Lactate. (R)-S-Lactoylglutathione + H2O <=> Glutathione + (R)-Lactate (R01736, EC 3.1.2.6). Catalysed by hydroxyacylglutathione hydrolase: AWM72_08230.
- O-Acetyl-L-homoserine <=> L-Homoserine. Acetyl-CoA + L-Homoserine <=> CoA + O-Acetyl-L-homoserine (R01776, EC 2.3.1.31). Catalysed by homoserine O-succinyltransferase/O-acetyltransferase: AWM72_07335.
- O-Acetyl-L-homoserine <=> L-Homocysteine. O-Acetyl-L-homoserine + Thiosulfate + Thioredoxin + H+ <=> L-Homocysteine + Sulfite + Thioredoxin disulfide + Acetate (R02026). Catalysed by cystathionine gamma-synthase: AWM72_04350; O-acetylhomoserine (thiol)-lyase: AWM72_05165.
- Imidazole-4-acetaldehyde <=> Imidazole-4-acetate. Imidazole-4-acetaldehyde + NAD+ + H2O <=> Imidazole-4-acetate + NADH + H+ (R04065, EC 1.2.1.3). Catalysed by aldehyde dehydrogenase (NAD+): AWM72_02690, AWM72_05480, AWM72_05845.
- (S)-Lactaldehyde <=> Methylglyoxal. (S)-Lactaldehyde + NAD+ <=> Methylglyoxal + NADH + H+ (R10715, EC 1.1.1.6). Catalysed by glycerol dehydrogenase: AWM72_00185.
- Nicotinamide-beta-riboside <=> Nicotinamide D-ribonucleotide. Nicotinamide D-ribonucleotide + H2O <=> Nicotinamide-beta-riboside + Orthophosphate (R02323, EC 3.1.3.5). Catalysed by 2',3'-cyclic-nucleotide 2'-phosphodiesterase / 3'-nucleotidase / 5'-nucleotidase: AWM72_03730.
- Nicotinamide D-ribonucleotide <=> NAD+. ATP + Nicotinamide D-ribonucleotide <=> Diphosphate + NAD+ (R00137, EC 2.7.7.18). Catalysed by nicotinate-nucleotide adenylyltransferase: nadD.
- Deoxyuridine <=> dUMP. ATP + Deoxyuridine <=> ADP + dUMP (R02099, EC 2.7.1.21). Catalysed by thymidine kinase: AWM72_00330.
- Deoxyuridine <=> dUMP. dUMP + H2O <=> Deoxyuridine + Orthophosphate (R02102, EC 3.1.3.5). Catalysed by 2',3'-cyclic-nucleotide 2'-phosphodiesterase / 3'-nucleotidase / 5'-nucleotidase: AWM72_03730.
- (R)-S-Lactoylglutathione <=> Methylglyoxal. (R)-S-Lactoylglutathione <=> Glutathione + Methylglyoxal (R02530, EC 4.4.1.5). Catalysed by lactoylglutathione lyase: AWM72_00390.
- beta-D-Fructose 6-phosphate <=> alpha-D-Glucose 6-phosphate. alpha-D-Glucose 6-phosphate <=> beta-D-Fructose 6-phosphate (R02740, EC 5.3.1.9). Catalysed by glucose-6-phosphate isomerase: pgi.
- 2-Deoxy-D-ribose 5-phosphate <=> Deoxyribose. 2-Deoxy-D-ribose 5-phosphate + ADP <=> Deoxyribose + ATP (R02750, EC 2.7.1.15). Catalysed by ribokinase: AWM72_05655.
- 3-Oxoacyl-[acyl-carrier protein] <=> (3R)-3-Hydroxyacyl-[acyl-carrier protein]. (3R)-3-Hydroxyacyl-[acyl-carrier protein] + NADP+ <=> 3-Oxoacyl-[acyl-carrier protein] + NADPH + H+ (R02767, EC 1.1.1.100). Catalysed by 3-oxoacyl-[acyl-carrier protein] reductase: AWM72_03575, AWM72_05170, AWM72_08905.
- (3R)-3-Hydroxyacyl-[acyl-carrier protein] <=> trans-2,3-Dehydroacyl-[acyl-carrier protein]. (3R)-3-Hydroxyacyl-[acyl-carrier protein] <=> trans-2,3-Dehydroacyl-[acyl-carrier protein] + H2O (R10208, EC 4.2.1.59). Catalysed by 3-hydroxyacyl-[acyl-carrier-protein] dehydratase: AWM72_08890.
- UDP-N-acetylmuramoyl-L-alanine <=> UDP-N-acetylmuramoyl-L-alanyl-D-glutamate. ATP + UDP-N-acetylmuramoyl-L-alanine + D-Glutamate <=> ADP + Orthophosphate + UDP-N-acetylmuramoyl-L-alanyl-D-glutamate (R02783, EC 6.3.2.9). Catalysed by UDP-N-acetylmuramoylalanine--D-glutamate ligase: murD (AWM72_01450).
- UDP-N-acetylmuramoyl-L-alanyl-gamma-D-glutamyl-L-lysine <=> UDPMurNAc(oyl-L-Ala-D-gamma-Glu-L-Lys-D-Ala-D-Ala). ATP + UDP-N-acetylmuramoyl-L-alanyl-gamma-D-glutamyl-L-lysine + D-Alanyl-D-alanine <=> ADP + Orthophosphate + UDPMurNAc(oyl-L-Ala-D-gamma-Glu-L-Lys-D-Ala-D-Ala) (R04573, EC 6.3.2.10). Catalysed by UDP-N-acetylmuramoyl-tripeptide--D-alanyl-D-alanine ligase: AWM72_05345.
- UDPMurNAc(oyl-L-Ala-D-gamma-Glu-L-Lys-D-Ala-D-Ala) <=> MurAc(oyl-L-Ala-D-gamma-Glu-L-Lys-D-Ala-D-Ala)-diphospho-undecaprenol. UDPMurNAc(oyl-L-Ala-D-gamma-Glu-L-Lys-D-Ala-D-Ala) + di-trans,poly-cis-Undecaprenyl phosphate <=> UMP + MurAc(oyl-L-Ala-D-gamma-Glu-L-Lys-D-Ala-D-Ala)-diphospho-undecaprenol (R05629, EC 2.7.8.13). Catalysed by phospho-N-acetylmuramoyl-pentapeptide-transferase: AWM72_01455.
- MurAc(oyl-L-Ala-D-gamma-Glu-L-Lys-D-Ala-D-Ala)-diphospho-undecaprenol <=> Undecaprenyl-diphospho-N-acetylmuramoyl-(N-acetylglucosamine)-L-alanyl-gamma-D-glutamyl-L-lysyl-D-alanyl-D-alanine. MurAc(oyl-L-Ala-D-gamma-Glu-L-Lys-D-Ala-D-Ala)-diphospho-undecaprenol + UDP-N-acetyl-alpha-D-glucosamine <=> Undecaprenyl-diphospho-N-acetylmuramoyl-(N-acetylglucosamine)-L-alanyl-gamma-D-glutamyl-L-lysyl-D-alanyl-D-alanine + UDP (R05662, EC 2.4.1.227). Catalysed by UDP-N-acetylglucosamine--N-acetylmuramyl-(pentapeptide) pyrophosphoryl-undecaprenol N-acetylglucosamine transferase: AWM72_01445.
- Undecaprenyl-diphospho-N-acetylmuramoyl-(N-acetylglucosamine)-L-alanyl-gamma-D-glutamyl-L-lysyl-D-alanyl-D-alanine <=> Undecaprenyl-diphospho-N-acetylmuramoyl-(N-acetylglucosamine)-L-alanyl-D-isoglutaminyl-L-lysyl-D-alanyl-D-alanine. ATP + Undecaprenyl-diphospho-N-acetylmuramoyl-(N-acetylglucosamine)-L-alanyl-gamma-D-glutamyl-L-lysyl-D-alanyl-D-alanine + Ammonia <=> ADP + Orthophosphate + Undecaprenyl-diphospho-N-acetylmuramoyl-(N-acetylglucosamine)-L-alanyl-D-isoglutaminyl-L-lysyl-D-alanyl-D-alanine (R05030, EC 6.3.5.13). Catalysed by lipid II isoglutaminyl synthase (glutamine-hydrolysing): AWM72_00340; lipid II isoglutaminyl synthase (glutamine-hydrolysing): AWM72_00335.
- XTP <=> Xanthosine 5'-phosphate. XTP + H2O <=> Xanthosine 5'-phosphate + Diphosphate (R02720, EC 3.6.1.66). Catalysed by XTP/dITP diphosphohydrolase: AWM72_07770.
- Pantetheine <=> Pantetheine 4'-phosphate. ATP + Pantetheine <=> ADP + Pantetheine 4'-phosphate (R02971, EC 2.7.1.33). Catalysed by type I pantothenate kinase: AWM72_00680.
- 3-Mercaptolactate <=> Mercaptopyruvate. 3-Mercaptolactate + NAD+ <=> Mercaptopyruvate + NADH + H+ (R03104, EC 1.1.1.27). Catalysed by L-lactate dehydrogenase: AWM72_03335, AWM72_04940.
- UDP-N-acetylmuramoyl-L-alanine <=> UDP-N-acetylmuramate. ATP + UDP-N-acetylmuramate + L-Alanine <=> ADP + Orthophosphate + UDP-N-acetylmuramoyl-L-alanine (R03193, EC 6.3.2.8). Catalysed by UDP-N-acetylmuramate--alanine ligase: AWM72_06810.
- O-Acetyl-L-homoserine <=> L-Cystathionine. O-Acetyl-L-homoserine + L-Cysteine <=> L-Cystathionine + Acetate (R03217, EC 2.5.1.48). Catalysed by cystathionine gamma-synthase: AWM72_04350.
- 4-Trimethylammoniobutanal <=> 4-Trimethylammoniobutanoate. 4-Trimethylammoniobutanal + NAD+ + H2O <=> 4-Trimethylammoniobutanoate + NADH + H+ (R03283, EC 1.2.1.3). Catalysed by aldehyde dehydrogenase (NAD+): AWM72_02690, AWM72_05480, AWM72_05845.
- 3-Carboxy-cis,cis-muconate <=> 3,4-Dihydroxybenzoate. 3,4-Dihydroxybenzoate + Oxygen <=> 3-Carboxy-cis,cis-muconate (R01631, EC 1.13.11.3). Catalysed by protocatechuate 3,4-dioxygenase, alpha subunit: AWM72_06165.
- 2',3'-Cyclic AMP <=> 3'-AMP. 2',3'-Cyclic AMP + H2O <=> 3'-AMP (R03537, EC 3.1.4.16). Catalysed by 2',3'-cyclic-nucleotide 2'-phosphodiesterase / 3'-nucleotidase / 5'-nucleotidase: AWM72_03730.
- 3'-AMP <=> Adenosine. 3'-AMP + H2O <=> Adenosine + Orthophosphate (R01562, EC 3.1.3.6). Catalysed by 2',3'-cyclic-nucleotide 2'-phosphodiesterase / 3'-nucleotidase / 5'-nucleotidase: AWM72_03730.
- 2',3'-Cyclic UMP <=> 3'-UMP. 2',3'-Cyclic UMP + H2O <=> 3'-UMP (R03538, EC 3.1.4.16). Catalysed by 2',3'-cyclic-nucleotide 2'-phosphodiesterase / 3'-nucleotidase / 5'-nucleotidase: AWM72_03730.
- 3'-UMP <=> Uridine. 3'-UMP + H2O <=> Uridine + Orthophosphate (R01877, EC 3.1.3.6). Catalysed by 2',3'-cyclic-nucleotide 2'-phosphodiesterase / 3'-nucleotidase / 5'-nucleotidase: AWM72_03730.
- Carbamate <=> Carbamoyl phosphate. ATP + Carbamate <=> ADP + Carbamoyl phosphate (R01395, EC 2.7.2.2, 6.3.5.5). Catalysed by carbamate kinase: AWM72_00255; carbamoyl-phosphate synthase large subunit: AWM72_08435; carbamoyl-phosphate synthase small subunit: AWM72_08430.
- D-Allose 6-phosphate <=> D-Allulose 6-phosphate (R09030, EC 5.3.1.6). Catalysed by ribose 5-phosphate isomerase B: AWM72_05555.
- L-Selenocysteine <=> L-Alanine + Hydrogen selenide. L-Selenocysteine + Reduced acceptor <=> Hydrogen selenide + L-Alanine + Acceptor (R03599, EC 4.4.1.16). Catalysed by cysteine desulfurase / selenocysteine lyase: AWM72_00480.
- Glutaminyl-tRNA <=> L-Glutamyl-tRNA(Gln). Glutaminyl-tRNA + L-Glutamate + Orthophosphate + ADP <=> L-Glutamyl-tRNA(Gln) + L-Glutamine + ATP + H2O (R03905, EC 6.3.5.7). Catalysed by aspartyl-tRNA(Asn)/glutamyl-tRNA(Gln) amidotransferase subunit A: gatA (AWM72_05940); aspartyl-tRNA(Asn)/glutamyl-tRNA(Gln) amidotransferase subunit B: AWM72_05945; aspartyl-tRNA(Asn)/glutamyl-tRNA(Gln) amidotransferase subunit C: AWM72_05935.
- L-Glutamyl-tRNA(Gln) <=> L-Glutamate. ATP + L-Glutamate + tRNA(Gln) <=> AMP + Diphosphate + L-Glutamyl-tRNA(Gln) (R03651, EC 6.1.1.24). Catalysed by nondiscriminating glutamyl-tRNA synthetase: AWM72_03710.
- 2',3'-Cyclic CMP <=> 3'-CMP. 2',3'-Cyclic CMP + H2O <=> 3'-CMP (R03929, EC 3.1.4.16). Catalysed by 2',3'-cyclic-nucleotide 2'-phosphodiesterase / 3'-nucleotidase / 5'-nucleotidase: AWM72_03730.
- 3'-CMP <=> Cytidine. 3'-CMP + H2O <=> Cytidine + Orthophosphate (R02370, EC 3.1.3.6). Catalysed by 2',3'-cyclic-nucleotide 2'-phosphodiesterase / 3'-nucleotidase / 5'-nucleotidase: AWM72_03730.
- 2-Aminoethylphosphonate <=> Phosphonoacetaldehyde. 2-Aminoethylphosphonate + Pyruvate <=> Phosphonoacetaldehyde + L-Alanine (R04152, EC 2.6.1.37). Catalysed by 2-aminoethylphosphonate-pyruvate transaminase: AWM72_04165.
- 5-Hydroxyindoleacetaldehyde <=> 5-Hydroxyindoleacetate. 5-Hydroxyindoleacetaldehyde + NAD+ + H2O <=> 5-Hydroxyindoleacetate + H+ + NADH (R04903, EC 1.2.1.3). Catalysed by aldehyde dehydrogenase (NAD+): AWM72_02690, AWM72_05480, AWM72_05845.
- L-Selenocysteine <=> L-Selenocystathionine. O-Phosphorylhomoserine + L-Selenocysteine <=> L-Selenocystathionine + Orthophosphate (R04944, EC 2.5.1.48). Catalysed by cystathionine gamma-synthase: AWM72_04350.
- L-Selenocystathionine <=> Selenohomocysteine. L-Selenocystathionine + H2O <=> Selenohomocysteine + Ammonia + Pyruvate (R04941, EC 4.4.1.13). Catalysed by cysteine-S-conjugate beta-lyase: AWM72_03785.
- Selenohomocysteine <=> L-Selenomethionine. Selenohomocysteine + 5-Methyltetrahydropteroyltri-L-glutamate <=> L-Selenomethionine + Tetrahydropteroyltri-L-glutamate (R09365, EC 2.1.1.14). Catalysed by 5-methyltetrahydropteroyltriglutamate--homocysteine methyltransferase: AWM72_03885.
- L-Selenomethionine <=> Selenomethionyl-tRNA(Met). ATP + L-Selenomethionine + tRNA(Met) <=> AMP + Diphosphate + Selenomethionyl-tRNA(Met) (R04773, EC 6.1.1.10). Catalysed by methionyl-tRNA synthetase: AWM72_02770.
- L-Selenocysteine <=> L-Selenocystathionine. O-Succinyl-L-homoserine + L-Selenocysteine <=> L-Selenocystathionine + Succinate (R04946, EC 2.5.1.48). Catalysed by cystathionine gamma-synthase: AWM72_04350.
- 2',3'-Cyclic GMP <=> Guanosine 3'-phosphate. 2',3'-Cyclic GMP + H2O <=> Guanosine 3'-phosphate (R05135, EC 3.1.4.16). Catalysed by 2',3'-cyclic-nucleotide 2'-phosphodiesterase / 3'-nucleotidase / 5'-nucleotidase: AWM72_03730.
- Guanosine 3'-phosphate <=> Guanosine. Guanosine 3'-phosphate + H2O <=> Guanosine + Orthophosphate (R02148, EC 3.1.3.6). Catalysed by 2',3'-cyclic-nucleotide 2'-phosphodiesterase / 3'-nucleotidase / 5'-nucleotidase: AWM72_03730.
- trans-3-Chloroacrylic acid <=> trans-3-Chloroallyl aldehyde. trans-3-Chloroallyl aldehyde + H2O <=> trans-3-Chloroacrylic acid + 2 H+ (R05237, EC 1.2.1.3). Catalysed by aldehyde dehydrogenase (NAD+): AWM72_02690, AWM72_05480, AWM72_05845.
- trans-3-Chloroallyl aldehyde <=> trans-3-Chloro-2-propene-1-ol. trans-3-Chloro-2-propene-1-ol + NAD+ <=> trans-3-Chloroallyl aldehyde + NADH + H+ (R05233, EC 1.1.1.1). Catalysed by S-(hydroxymethyl)glutathione dehydrogenase / alcohol dehydrogenase: AWM72_03030; alcohol dehydrogenase, propanol-preferring: adhP.
- cis-3-Chloroacrylic acid <=> cis-3-Chloroallyl aldehyde. cis-3-Chloroallyl aldehyde + H2O <=> cis-3-Chloroacrylic acid + 2 H+ (R05238, EC 1.2.1.3). Catalysed by aldehyde dehydrogenase (NAD+): AWM72_02690, AWM72_05480, AWM72_05845.
- cis-3-Chloroallyl aldehyde <=> cis-3-Chloro-2-propene-1-ol. cis-3-Chloro-2-propene-1-ol + NAD+ <=> cis-3-Chloroallyl aldehyde + NADH + H+ (R05234, EC 1.1.1.1). Catalysed by S-(hydroxymethyl)glutathione dehydrogenase / alcohol dehydrogenase: AWM72_03030; alcohol dehydrogenase, propanol-preferring: adhP.
- Chloroacetic acid <=> Chloroacetaldehyde. Chloroacetaldehyde + NAD+ + H2O <=> Chloroacetic acid + NADH + H+ (R05286, EC 1.2.1.3). Catalysed by aldehyde dehydrogenase (NAD+): AWM72_02690, AWM72_05480, AWM72_05845.
- 4-Chlorocatechol <=> 5-Chloro-2-hydroxymuconic semialdehyde. 4-Chlorocatechol + Oxygen <=> 5-Chloro-2-hydroxymuconic semialdehyde (R05406, EC 1.13.11.2). Catalysed by catechol 2,3-dioxygenase: AWM72_04230.
- D-Sorbitol <=> Sorbitol 6-phosphate. Protein N(pi)-phospho-L-histidine + D-Sorbitol <=> Protein histidine + Sorbitol 6-phosphate (R05820, EC 2.7.1.198). Catalysed by glucitol/sorbitol PTS system EIIA component: AWM72_04610.
- (R)-Lipoate <=> Lipoyl-AMP. ATP + (R)-Lipoate <=> Diphosphate + Lipoyl-AMP (R07770, EC 6.3.1.20). Catalysed by lipoate---protein ligase: AWM72_06920, AWM72_07280.
- Linamarin <=> Acetone cyanohydrin. Linamarin + H2O <=> Acetone cyanohydrin + beta-D-Glucose (R10040, EC 3.2.1.21). Catalysed by beta-glucosidase: AWM72_05450, AWM72_06325, AWM72_08740.
- Maltose 6'-phosphate <=> Maltose. Maltose 6'-phosphate + H2O <=> Maltose + Orthophosphate (R10486, EC 3.1.3.90). Catalysed by maltose 6'-phosphate phosphatase: AWM72_05550.
- Propane-1,2-diol <=> Hydroxyacetone. Propane-1,2-diol + NAD+ <=> Hydroxyacetone + NADH + H+ (R10717, EC 1.1.1.6). Catalysed by glycerol dehydrogenase: AWM72_00185.
- (S)-2-Aminobutanoate <=> 2-Oxobutanoate. (S)-2-Aminobutanoate + 2-Oxoglutarate <=> 2-Oxobutanoate + L-Glutamate (R10991, EC 2.6.1.42). Catalysed by branched-chain amino acid aminotransferase: AWM72_03970.
- (S)-2-Aminobutanoate <=> gamma-L-Glutamyl-L-2-aminobutyrate. ATP + L-Glutamate + (S)-2-Aminobutanoate <=> ADP + Orthophosphate + gamma-L-Glutamyl-L-2-aminobutyrate (R10993, EC 6.3.2.2). Catalysed by glutamate---cysteine ligase: AWM72_00790.
- (R)-Lipoate <=> Enzyme N6-(lipoyl)lysine. ATP + (R)-Lipoate + [Lipoyl-carrier protein]-L-lysine <=> Protein N6-(lipoyl)lysine + AMP + Diphosphate (R11143, EC 6.3.1.20). Catalysed by lipoate---protein ligase: AWM72_06920, AWM72_07280.
- Acyl-[acyl-carrier protein] <=> Acyl phosphate. Acyl-[acyl-carrier protein] + Orthophosphate <=> Acyl phosphate + Acyl-carrier protein (R12240, EC 2.3.1.274). Catalysed by phosphate acyltransferase: AWM72_01785.
- (R)-Lipoate <=> Lipoylprotein. ATP + (R)-Lipoate + Glycine cleavage system H <=> Lipoylprotein + AMP + Diphosphate (R12433, EC 6.3.1.20). Catalysed by lipoate---protein ligase: AWM72_06920, AWM72_07280.
- Dihydrolipoate <=> Dihydrolipoyl-AMP. ATP + Dihydrolipoate <=> Dihydrolipoyl-AMP + Diphosphate (R12434). Catalysed by lipoate---protein ligase: AWM72_06920, AWM72_07280.
- Daidzin <=> Daidzein. Daidzin + H2O <=> Daidzein + beta-D-Glucose (R13051, EC 3.2.1.21). Catalysed by beta-glucosidase: AWM72_05450, AWM72_06325, AWM72_08740.
- Acyl-[acyl-carrier protein] + Malonyl-[acyl-carrier protein] <=> 3-Oxoacyl-[acyl-carrier protein] + CO2 + Acyl-carrier protein (R02768, EC 2.3.1.179). Catalysed by 3-oxoacyl-[acyl-carrier-protein] synthase II: AWM72_00550, AWM72_08900.

[Other genes on the map]
- AWM72_04955: hypothetical protein [K02107]
- AWM72_04985: ATP synthase subunit A [K02117; EC 7.1.2.2, 7.2.2.1]
- AWM72_07850: ATP synthase subunit A [K02117; EC 7.1.2.2, 7.2.2.1]
- AWM72_04990: ATP synthase subunit B [K02118]
- AWM72_07845: ATP synthase subunit B [K02118]
- AWM72_04975: ATP synthase subunit C [K02119]
- AWM72_07875: hypothetical protein [K02119]
- AWM72_04995: V-type ATP synthase subunit D [K02120]
- AWM72_07840: ATPase [K02120]
- AWM72_04970: hypothetical protein [K02121]
- AWM72_04980: ATP synthase subunit F [K02122]
- AWM72_04960: hypothetical protein [K02123]
- AWM72_07870: ATPase [K02123]
- AWM72_04965: ATP synthase subunit K [K02124]
- AWM72_07865: ATPase [K02124]
- AWM72_07395: glucosamine-6-phosphate deaminase [K02564; EC 3.5.99.6]
- AWM72_07795: hypothetical protein [K03693]
- AWM72_00595: penicillin-binding protein [K05366; EC 2.4.99.28, 3.4.16.4]
- AWM72_04295: hypothetical protein [K07258; EC 3.4.16.4]
- AWM72_02305: hypothetical protein [K07260; EC 3.4.17.14]
- AWM72_01460: penicillin-binding protein [K08724]
- AWM72_06725: penicillin-binding protein [K12555; EC 2.4.99.28, 3.4.16.4]
- AWM72_07490: hypothetical protein [K21465]

Name of this pathway: Metabolic pathways - Aerococcus sanguinicola
KEGG pathway asan01100

[Modules complete in this genome]
- Lysine biosynthesis, DAP dehydrogenase pathway, aspartate => lysine (M00526)
- Valine/isoleucine biosynthesis, pyruvate => valine / 2-oxobutanoate => isoleucine (M00019)
- Cysteine biosynthesis, serine => cysteine (M00021)
- Tryptophan biosynthesis, chorismate => tryptophan (M00023)
- C10-C20 isoprenoid biosynthesis, bacteria (M00364)
- Ornithine biosynthesis, glutamate => ornithine (M00028)
- De novo purine biosynthesis, PRPP + glutamine => IMP (M00048)
- C1-unit interconversion, prokaryotes (M00140)
- Glycolysis, core module involving three-carbon compounds (M00002)
- PRPP biosynthesis, ribose-5P => PRPP (M00005)
- Glycolysis (Embden-Meyerhof pathway), glucose => pyruvate (M00001)
- Pentose phosphate pathway, non-oxidative phase, fructose-6P => ribose-5P (M00007)
- Proline biosynthesis, glutamate => proline (M00015)
- Methionine biosynthesis, aspartate => homoserine => methionine (M00017)
- Threonine biosynthesis, aspartate => homoserine => threonine (M00018)
- Coenzyme A biosynthesis, pantothenate => CoA (M00120)
- UDP-Glc biosynthesis, Glc => UDP-Glc (M00549)
- Glycine cleavage system (M00621)
- Isoleucine biosynthesis, threonine => 2-oxobutanoate => isoleucine (M00570)
- V/A-type ATPase, prokaryotes (M00159)
- Phosphate acetyltransferase-acetate kinase pathway, acetyl-CoA => acetate (M00579)
- Leucine biosynthesis, 2-oxoisovalerate => 2-oxoisocaproate (M00432)
- Fatty acid biosynthesis, elongation (M00083)
- Pyruvate oxidation, pyruvate => acetyl-CoA (M00307)
- Arginine biosynthesis, ornithine => arginine (M00844)
- Glycogen degradation, glycogen => glucose-6P (M00855)
- Glycogen biosynthesis, glucose-1P => glycogen/starch (M00854)
- UDP-L-FucNAc biosynthesis, UDP-GlcNAc => UDP-L-FucNAc (M00923)
- UDP-GlcNAc biosynthesis, prokaryotes, Fru-6P => UDP-GlcNAc (M00909)
- UDP-MurNAc biosynthesis, Fru-6P => UDP-MurNAc (M00995)

[Related pathways]
- Glycolysis / Gluconeogenesis; Citrate cycle (TCA cycle); Pentose phosphate pathway; Pentose and glucuronate interconversions; Fructose and mannose metabolism; Galactose metabolism; Ascorbate and aldarate metabolism; Fatty acid biosynthesis; Fatty acid degradation; Mycolic acid biosynthesis; Oxidative phosphorylation; Arginine biosynthesis; Purine metabolism; Pyrimidine metabolism; Alanine, aspartate and glutamate metabolism; Glycine, serine and threonine metabolism; Monobactam biosynthesis; Cysteine and methionine metabolism; Valine, leucine and isoleucine degradation; Valine, leucine and isoleucine biosynthesis; Lysine biosynthesis; Lysine degradation; Arginine and proline metabolism; Carbapenem biosynthesis; Histidine metabolism; Benzoate degradation; Tryptophan metabolism; Phenylalanine, tyrosine and tryptophan biosynthesis; Taurine and hypotaurine metabolism; Phosphonate and phosphinate metabolism; Selenocompound metabolism; Cyanoamino acid metabolism; D-Amino acid metabolism; Glutathione metabolism; Starch and sucrose metabolism; Amino sugar and nucleotide sugar metabolism; Streptomycin biosynthesis; O-Antigen nucleotide sugar biosynthesis; Exopolysaccharide biosynthesis; Peptidoglycan biosynthesis; Teichoic acid biosynthesis; Glycerolipid metabolism; Inositol phosphate metabolism; Glycerophospholipid metabolism; alpha-Linolenic acid metabolism; Sphingolipid metabolism; Pyruvate metabolism; Xylene degradation; Chloroalkane and chloroalkene degradation; Naphthalene degradation; Aminobenzoate degradation; Glyoxylate and dicarboxylate metabolism; Propanoate metabolism; Styrene degradation; Butanoate metabolism; C5-Branched dibasic acid metabolism; One carbon pool by folate; Methane metabolism; Carbon fixation by Calvin cycle; Other carbon fixation pathways; Thiamine metabolism; Riboflavin metabolism; Vitamin B6 metabolism; Nicotinate and nicotinamide metabolism; Pantothenate and CoA biosynthesis; Biotin metabolism; Lipoic acid metabolism; Folate biosynthesis; Porphyrin metabolism; Terpenoid backbone biosynthesis; Pinene, camphor and geraniol degradation; Nitrogen metabolism; Sulfur metabolism; Degradation of flavonoids; Biosynthesis of various plant secondary metabolites
